GCF_001422545 (apachecolab/GEM-Generation-Pipeline): Fatty Acid Metabolism
Organism: an organism or community that the file does not name
11 reactions and 1 gene.
The model file names no subsystems; reactions are grouped by the subsystem or pathway that their identifiers have in BiGG, VMH, KEGG or MetaCyc, so a group may be only a fragment of its pathway.

reaction | equation | compartment | EC | gene rule | PMID
ECOAH25: 3 hydroxyacyl CoA dehydratase  3 hydroxy  11Z  octadecenyl CoA | 3 hydroxy 11Z octadecenyl CoA <-> H2O + Trans cis octadeca 2 11 dienoyl CoA | cytosol | - | - | -
ACOAD22f: Acyl CoA dehydrogenase  vaccenyl CoA | FAD + Vaccenyl coenzyme A <-> FADH2 + Trans cis octadeca 2 11 dienoyl CoA | cytosol | - | - | -
FACOAE1829Z12Z: Linoleoyl-CoA hydrolase (18:2(9Z,12Z)) | H2O + Linoleic coenzyme A -> CoA + H+ + Linoleic acid (all cis C18:2) n-6 | cytosol | 3.1.2.2 | - | -
FACOAL181d11tpp: Fatty acid CoA ligase  octadecenoate transport via vectoral Co A coupling | ATP [cytosol] + CoA [cytosol] + H+ [periplasm] + Vaccenic acid [periplasm] -> AMP [cytosol] + H+ [cytosol] + Diphosphate [cytosol] + Vaccenyl coenzyme A [cytosol] | several | - | - | -
HMR_0260: Palmitoyl Coenzyme A Hydrolase | H2O + Vaccenyl coenzyme A -> CoA + H+ + Vaccenic acid | cytosol | - | - | -
FAO1: Fatty acid oxidation (tetradecanoate) | ATP + 7 CoA + 6 FAD + 6 H2O + 6 NAD+ + Tetradecanoate (n-C14:0) -> 7 Acetyl-CoA + AMP + 6 FADH2 + 6 H+ + 6 NADH + Diphosphate | cytosol | - | - | -
FAO11 | ATP + 8 CoA + 6 FAD + 7 H2O + Hexadecenoate (n-C16:1) + 7 NAD+ -> 8 Acetyl-CoA + AMP + 6 FADH2 + 7 H+ + 7 NADH + Diphosphate | cytosol | - | - | -
FAO3: Fatty acid oxidation (octadecanoate) | ATP + 9 CoA + 8 FAD + 8 H2O + 8 NAD+ + Octadecanoate (n-C18:0) -> 9 Acetyl-CoA + AMP + 8 FADH2 + 8 H+ + 8 NADH + Diphosphate | cytosol | - | - | -
HACD20i: 3 hydroxyacyl CoA dehydrogenase  3 oxo  11Z  octadecenyl CoA | 3 hydroxy 11Z octadecenyl CoA + NAD+ -> 3 oxo 11Z octadecenyl CoA + H+ + NADH | cytosol | - | - | -
KAT20: Acetyl CoA C acyltransferase  cis hexadec 9 enoyl CoA | 3 oxo 11Z octadecenyl CoA + CoA -> Acetyl-CoA + Hexadecenoyl-CoA (n-C16:1CoA) | cytosol | - | - | -
MCD: Malonyl-CoA Decarboxylase cytoplasmic | H+ + Malonyl CoA -> Acetyl-CoA + CO2 | cytosol | 4.1.1.9 | WP_056848568.1 | -